Gut microbiome atlas model msp_0792: genome-scale metabolic model of Clostridium perfringens (metagenomic species pangenome msp_0792)
An automatically built model of a metagenomic species pangenome from the Human Gut Microbiome Atlas. It has no gene rules.

The model has 1806 reactions, 1740 metabolites and 0 genes. Metabolites by compartment: cytosol 1583, boundary 156, extracellularC 1.
The model file names no subsystems; reactions are grouped by the subsystem or pathway that their identifiers have in BiGG, VMH, KEGG or MetaCyc, so a group may be only a fragment of its pathway.

Subsystems (reactions, genes):
- Reactions with no subsystem: 484, 0
- Transport: 167, 0
- Exchange and demand reactions: 146, 0
- Purine metabolism: 77, 0
- Pyrimidine metabolism: 57, 0
- Porphyrin and chlorophyll metabolism: 46, 0
- Cysteine and methionine metabolism: 35, 0
- Fatty acid biosynthesis: 35, 0
- Arginine and proline metabolism: 26, 0
- Glycolysis / Gluconeogenesis: 24, 0
- Galactose metabolism: 24, 0
- Starch and sucrose metabolism: 21, 0
- Amino sugar and nucleotide sugar metabolism: 19, 0
- Pentose phosphate pathway: 19, 0
- Metabolism of xenobiotics by cytochrome P450: 19, 0
- Glycine, serine and threonine metabolism: 18, 0
- Aminoacyl-tRNA biosynthesis: 18, 0
- Nicotinate and nicotinamide metabolism: 17, 0
- Glycerophospholipid metabolism: 17, 0
- Glycerolipid metabolism: 17, 0
- Terpenoid backbone biosynthesis: 17, 0
- Alanine, aspartate and glutamate metabolism: 16, 0
- Pentose and glucuronate interconversions: 16, 0
- Phenylalanine, tyrosine and tryptophan biosynthesis: 16, 0
- One carbon pool by folate: 16, 0
- Folate biosynthesis: 15, 0
- Lysine biosynthesis: 13, 0
- Pantothenate and CoA biosynthesis: 12, 0
- Pyruvate metabolism: 12, 0
- Fructose and mannose metabolism: 12, 0
- Drug metabolism - other enzymes: 12, 0
- Riboflavin metabolism: 11, 0
- Glutathione metabolism: 11, 0
- Fatty Acid Degradation: 11, 0
- Thiamine metabolism: 11, 0
- Tryptophan metabolism: 11, 0
- Valine, leucine and isoleucine biosynthesis: 11, 0
- Nitrogen metabolism: 10, 0
- Propanoate metabolism: 10, 0
- Tyrosine metabolism: 10, 0
- Citrate cycle (TCA cycle): 9, 0
- Glyoxylate and dicarboxylate metabolism: 9, 0
- Butanoate metabolism: 9, 0
- Peptidoglycan biosynthesis: 9, 0
- Phenylalanine metabolism: 8, 0
- Streptomycin biosynthesis: 8, 0
- Histidine metabolism: 8, 0
- Selenocompound metabolism: 8, 0
- Chloroalkane and chloroalkene degradation: 8, 0
- Methane metabolism: 7, 0
- Inositol phosphate metabolism: 7, 0
- Vitamin B6 metabolism: 6, 0
- Valine, leucine and isoleucine degradation: 6, 0
- Sphingolipid metabolism: 6, 0
- Ascorbate and aldarate metabolism: 6, 0
- Sulfur metabolism: 5, 0
- Cyanoamino acid metabolism: 5, 0
- Chlorocyclohexane and chlorobenzene degradation: 5, 0
- Drug metabolism - cytochrome P450: 5, 0
- Taurine and hypotaurine metabolism: 4, 0
- D-Glutamine and D-glutamate metabolism: 4, 0
- Lysine degradation: 4, 0
- beta-Alanine metabolism: 4, 0
- Ubiquinone and other terpenoid-quinone biosynthesis: 4, 0
- Biotin metabolism: 4, 0
- Benzoate degradation: 4, 0
- Primary bile acid biosynthesis: 4, 0
- Synthesis and degradation of ketone bodies: 3, 0
- Phosphonate and phosphinate metabolism: 3, 0
- Carbon fixation in photosynthetic organisms: 3, 0
- Lipopolysaccharide biosynthesis: 3, 0
- Styrene degradation: 3, 0
- Ether lipid metabolism: 3, 0
- alpha-Linolenic acid metabolism: 3, 0
- Nitrotoluene degradation: 3, 0
- phytyl diphosphate biosynthesis: 3, 0
- D-Alanine metabolism: 2, 0
- Aminobenzoate degradation: 2, 0
- L-idonate degradation: 2, 0
- Penicillin and cephalosporin biosynthesis: 2, 0
- Caprolactam degradation: 2, 0
- Phenylpropanoid biosynthesis: 2, 0
- Butirosin and neomycin biosynthesis: 2, 0
- Limonene and pinene degradation: 2, 0
- Naphthalene degradation: 2, 0
- Arachidonic acid metabolism: 2, 0
- adenosylcobalamin biosynthesis II (aerobic): 2, 0
- tetrahydropteridine recycling: 2, 0
- (aminomethyl)phosphonate degradation: 1, 0
- pyruvate fermentation to acetate and lactate I: 1, 0
- superoxide radicals degradation: 1, 0
- glucose and glucose-1-phosphate degradation: 1, 0
- Carbon fixation pathways in prokaryotes: 1, 0
- superpathway of chorismate metabolism: 1, 0
- S-methyl-5-thio-alpha-D-ribose 1-phosphate degradation II: 1, 0
- pentose phosphate pathway (oxidative branch) I: 1, 0
- choline-O-sulfate degradation: 1, 0
- Fatty acid elongation: 1, 0
- succinoglycan biosynthesis: 1, 0
- 4-hydroxyphenylacetate degradation: 1, 0
- sedoheptulose bisphosphate bypass: 1, 0
- L-lysine biosynthesis I: 1, 0
- C5-Branched dibasic acid metabolism: 1, 0
- glycocholate metabolism (bacteria): 1, 0
- phenylmercury acetate degradation: 1, 0
- methylglyoxal degradation VI: 1, 0
- L-cysteine degradation III: 1, 0
- superpathway of seleno-compound metabolism: 1, 0
- Steroid hormone biosynthesis: 1, 0
- D-Arginine and D-ornithine metabolism: 1, 0
- lactose degradation II: 1, 0
- Dioxin degradation: 1, 0
- poly(ribitol phosphate) wall teichoic acid biosynthesis I (B. subtilis): 1, 0
- acetyl-CoA fermentation to butanoate II: 1, 0
- Xylene degradation: 1, 0
- Biosynthesis of ansamycins: 1, 0
- Biosynthesis of vancomycin group antibiotics: 1, 0
- kojibiose degradation: 1, 0
- hydrogen oxidation II (aerobic, NAD): 1, 0
- S-adenosyl-L-methionine cycle I: 1, 0
- Glycosphingolipid biosynthesis - ganglio series: 1, 0
- hydrogen oxidation III (anaerobic, NADP): 1, 0
- UREA CYCLE: 1, 0
- vancomycin resistance I: 1, 0
- Biosynthesis of unsaturated fatty acids: 1, 0
- enterobacterial common antigen biosynthesis: 1, 0
- superpathway of cytosolic glycolysis (plants), pyruvate dehydrogenase and TCA cycle: 1, 0
- superpathway of fatty acid biosynthesis II (plant): 1, 0
- superpathway of branched chain amino acid biosynthesis: 1, 0
- superpathway of methylglyoxal degradation: 1, 0
- superpathway of phospholipid biosynthesis I (bacteria): 1, 0
- Flavone and flavonol biosynthesis: 1, 0
- Retinol metabolism: 1, 0
- Fluorobenzoate degradation: 1, 0
- sulfide oxidation III (persulfide dioxygenase): 1, 0
- ketogluconate metabolism: 1, 0
- ATP biosynthesis: 1, 0
- L-leucine degradation I: 1, 0

Biomass reaction Biomass_Bacteria: 54.613 H2O + 59.98 ATP + 0.001787 NAD + 4.5e-05 NADH + 0.000335 NADPH + 0.000112 NADP + 0.000168 CoA + 0.01128 NH3 + 0.000223 FAD + 0.000223 Pyridoxal phosphate + 0.000223 S-Adenosyl-L-methionine + 0.000279 Acetyl-CoA + 0.2557 L-Glutamate + 0.000223 Heme + 0.003008 Mn2+ + 0.5953 Glycine + 0.003008 Zn2+ + 0.4991 L-Alanine + 0.2091 GTP + 0.3334 L-Lysine + 0.2342 L-Aspartate + 0.000223 GSH + 0.00376 Sulfate + 0.2874 L-Arginine + 0.1298 CTP + 0.2557 L-Glutamine + 0.2097 L-Serine + 0.000223 TPP + 0.003008 Cu2+ + 0.1493 L-Methionine + 0.1401 UTP + 0.004512 Ca2+ + 0.05523 L-Tryptophan + 0.18 L-Phenylalanine + 0.134 L-Tyrosine + 3.1e-05 Malonyl-CoA + 9.8e-05 Succinyl-CoA + 0.08899 L-Cysteine + 0.000223 Tetrahydrofolate + 0.004512 Cl- + 0.4378 L-Leucine + 0.02481 dATP + 0.03327 Putrescine + 0.0921 L-Histidine + 0.000223 5-10-Methylenetetrahydrofolate + 0.2148 L-Proline + 0.2342 L-Asparagine + 0.003008 Co2+ + 0.4119 L-Valine + 0.2465 L-Threonine + 0.000223 10-Formyltetrahydrofolate + 0.000223 Chorismate + 0.000223 Riboflavin + 0.02561 dGTP + 0.007519 Mg + 0.006744 Spermidine + 0.2823 L-Isoleucine + 0.000223 5-Methyltetrahydrofolate + 0.02561 dCTP + 0.02481 TTP + 0.000223 Siroheme + 5.5e-05 Bactoprenyl diphosphate + 0.006767 Fe2+ + 0.006767 fe3 + 0.001345 two linked disacharide tripeptide murein units (uncrosslinked, middle of chain) + 0.000605 two disacharide linked murein units, tripeptide crosslinked tetrapeptide (A2pm->D-ala) (middle of chain) + 0.005381 two linked disacharide tetrapeptide murein units (uncrosslinked, middle of chain) + 0.005448 two disacharide linked murein units, tetrapeptide corsslinked tetrapeptide (A2pm->D-ala) (middle of chain) + 0.000673 three disacharide linked murein units (tetrapeptide crosslinked tetrapeptide (A2pm->D-ala) & tetrapeptide corsslinked tetrapeptide (A2pm->D-ala)) (middle of chain) => 59.81 ADP + 58.8062 Phosphate + 0.7498 PPi + 59.81 H+ + Biomass